Biosynthesis of secondary metabolites - Allostella humosa (part 1 of 3)
KEGG pathway shum01110
Organism: Allostella humosa (Prokaryotes > Bacteria > Alphaproteobacteria > Allostella)
Projected from a reference pathway through KEGG orthologs, so not all of it need apply to this organism.
Class: Pathway map

[Valine/isoleucine biosynthesis, pyruvate => valine / 2-oxobutanoate => isoleucine (module M00019, complete in this genome)]
1) Pyruvate <=> (S)-2-Acetolactate. (S)-2-Acetolactate + CO2 <=> 2 Pyruvate (R00226, EC 2.2.1.6). Catalysed by acetolactate synthase I/II/III large subunit: ilvB_1 (STHU_02450), STHU_05570, STHU_06120, STHU_12770, STHU_31270, STHU_32010, ilvB_2 (STHU_40180), STHU_42960, ilvB_3 (STHU_46550), STHU_49510, STHU_51020, STHU_55280; acetolactate synthase I/III small subunit: ilvH (STHU_31260).
2) (S)-2-Acetolactate <=> 3-Hydroxy-3-methyl-2-oxobutanoic acid (R05071, EC 1.1.1.86). Catalysed by ketol-acid reductoisomerase: ilvC (STHU_31240).
3) 3-Hydroxy-3-methyl-2-oxobutanoic acid <=> (R)-2,3-Dihydroxy-3-methylbutanoate. (R)-2,3-Dihydroxy-3-methylbutanoate + NADP+ <=> 3-Hydroxy-3-methyl-2-oxobutanoic acid + NADPH + H+ (R04440, EC 1.1.1.86). Catalysed by ketol-acid reductoisomerase: ilvC.
- Alternative to steps 2-3: (S)-2-Acetolactate => (R)-2,3-Dihydroxy-3-methylbutanoate. (R)-2,3-Dihydroxy-3-methylbutanoate + NADP+ <=> (S)-2-Acetolactate + NADPH + H+ (R04439, EC 1.1.1.86). Catalysed by ketol-acid reductoisomerase: ilvC.
4) (R)-2,3-Dihydroxy-3-methylbutanoate <=> 3-Methyl-2-oxobutanoic acid. (R)-2,3-Dihydroxy-3-methylbutanoate <=> 3-Methyl-2-oxobutanoic acid + H2O (R04441, EC 4.2.1.9). Catalysed by dihydroxy-acid dehydratase: ilvD1 (STHU_35560), ilvD_2 (STHU_47570).
5) 3-Methyl-2-oxobutanoic acid <=> L-Valine. L-Valine + 2-Oxoglutarate <=> 3-Methyl-2-oxobutanoic acid + L-Glutamate (R01214, EC 2.6.1.42). Catalysed by branched-chain amino acid aminotransferase: ilvE (STHU_04110), STHU_15600, STHU_28300, STHU_32610, STHU_34290, ilvE2 (STHU_35000), STHU_40170, STHU_42280, STHU_47240, ilvE1 (STHU_48320).
6) New starting compound: 2-Oxobutanoate <=> (S)-2-Aceto-2-hydroxybutanoate. Pyruvate + 2-Oxobutanoate <=> (S)-2-Aceto-2-hydroxybutanoate + CO2 (R08648, EC 2.2.1.6). Catalysed by acetolactate synthase I/II/III large subunit: ilvB_1, STHU_05570, STHU_06120, STHU_12770, STHU_31270, STHU_32010, ilvB_2, STHU_42960, ilvB_3, STHU_49510, STHU_51020, STHU_55280; acetolactate synthase I/III small subunit: ilvH.
7) (S)-2-Aceto-2-hydroxybutanoate <=> (R)-3-Hydroxy-3-methyl-2-oxopentanoate (R05069, EC 1.1.1.86). Catalysed by ketol-acid reductoisomerase: ilvC.
8) (R)-3-Hydroxy-3-methyl-2-oxopentanoate <=> (R)-2,3-Dihydroxy-3-methylpentanoate. (R)-2,3-Dihydroxy-3-methylpentanoate + NADP+ <=> (R)-3-Hydroxy-3-methyl-2-oxopentanoate + NADPH + H+ (R05068, EC 1.1.1.86). Catalysed by ketol-acid reductoisomerase: ilvC.
9) (R)-2,3-Dihydroxy-3-methylpentanoate <=> (S)-3-Methyl-2-oxopentanoic acid. (R)-2,3-Dihydroxy-3-methylpentanoate <=> (S)-3-Methyl-2-oxopentanoic acid + H2O (R05070, EC 4.2.1.9). Catalysed by dihydroxy-acid dehydratase: ilvD1, ilvD_2.
10) (S)-3-Methyl-2-oxopentanoic acid <=> L-Isoleucine. L-Isoleucine + 2-Oxoglutarate <=> (S)-3-Methyl-2-oxopentanoic acid + L-Glutamate (R02199, EC 2.6.1.42). Catalysed by branched-chain amino acid aminotransferase: ilvE, STHU_15600, STHU_28300, STHU_32610, STHU_34290, ilvE2, STHU_40170, STHU_42280, STHU_47240, ilvE1.

[Histidine biosynthesis, PRPP => histidine (module M00026, complete in this genome)]
1) 5-Phospho-alpha-D-ribose 1-diphosphate <=> 1-(5-Phospho-D-ribosyl)-ATP. 1-(5-Phospho-D-ribosyl)-ATP + Diphosphate <=> ATP + 5-Phospho-alpha-D-ribose 1-diphosphate (R01071, EC 2.4.2.17). Catalysed by ATP phosphoribosyltransferase: hisG (STHU_21210); ATP phosphoribosyltransferase regulatory subunit: hisZ (STHU_16470).
2) 1-(5-Phospho-D-ribosyl)-ATP <=> Phosphoribosyl-AMP. 1-(5-Phospho-D-ribosyl)-ATP + H2O <=> Phosphoribosyl-AMP + Diphosphate (R04035, EC 3.6.1.31). Catalysed by phosphoribosyl-ATP pyrophosphohydrolase: hisE (STHU_52960).
3) Phosphoribosyl-AMP <=> 5-(5-Phospho-D-ribosylaminoformimino)-1-(5-phosphoribosyl)-imidazole-4-carboxamide. Phosphoribosyl-AMP + H2O <=> 5-(5-Phospho-D-ribosylaminoformimino)-1-(5-phosphoribosyl)-imidazole-4-carboxamide (R04037, EC 3.5.4.19). Catalysed by phosphoribosyl-AMP cyclohydrolase: hisI (STHU_14640).
4) 5-(5-Phospho-D-ribosylaminoformimino)-1-(5-phosphoribosyl)-imidazole-4-carboxamide <=> N-(5'-Phospho-D-1'-ribulosylformimino)-5-amino-1-(5''-phospho-D-ribosyl)-4-imidazolecarboxamide (R04640, EC 5.3.1.16). Catalysed by phosphoribosylformimino-5-aminoimidazole carboxamide ribotide isomerase: hisA (STHU_52980).
5) N-(5'-Phospho-D-1'-ribulosylformimino)-5-amino-1-(5''-phospho-D-ribosyl)-4-imidazolecarboxamide <=> D-erythro-1-(Imidazol-4-yl)glycerol 3-phosphate. N-(5'-Phospho-D-1'-ribulosylformimino)-5-amino-1-(5''-phospho-D-ribosyl)-4-imidazolecarboxamide + L-Glutamine <=> D-erythro-1-(Imidazol-4-yl)glycerol 3-phosphate + 1-(5'-Phosphoribosyl)-5-amino-4-imidazolecarboxamide + L-Glutamate (R04558, EC 4.3.2.10). Catalysed by imidazole glycerol-phosphate synthase subunit HisF: hisF (STHU_52970); imidazole glycerol-phosphate synthase subunit HisH: hisH (STHU_53000).
6) D-erythro-1-(Imidazol-4-yl)glycerol 3-phosphate <=> 3-(Imidazol-4-yl)-2-oxopropyl phosphate. D-erythro-1-(Imidazol-4-yl)glycerol 3-phosphate <=> 3-(Imidazol-4-yl)-2-oxopropyl phosphate + H2O (R03457, EC 4.2.1.19). Catalysed by imidazoleglycerol-phosphate dehydratase: hisB (STHU_53020).
7) 3-(Imidazol-4-yl)-2-oxopropyl phosphate <=> L-Histidinol phosphate. L-Histidinol phosphate + 2-Oxoglutarate <=> 3-(Imidazol-4-yl)-2-oxopropyl phosphate + L-Glutamate (R03243, EC 2.6.1.9). Catalysed by histidinol-phosphate aminotransferase: hisC (STHU_49330).
8) L-Histidinol phosphate <=> L-Histidinol. L-Histidinol phosphate + H2O <=> L-Histidinol + Orthophosphate (R03013, EC 3.1.3.15). Catalysed by histidinol-phosphatase: STHU_52210.
9) L-Histidinol <=> L-Histidinal. L-Histidinol + NAD+ <=> L-Histidinal + NADH + H+ (R03012, EC 1.1.1.23). Catalysed by histidinol dehydrogenase: hisD_2 (STHU_21220).
10) L-Histidinal <=> L-Histidine. L-Histidinal + H2O + NAD+ <=> L-Histidine + NADH + H+ (R01163, EC 1.1.1.23). Catalysed by histidinol dehydrogenase: hisD_2.

[Shikimate pathway, phosphoenolpyruvate + erythrose-4P => chorismate (module M00022, complete in this genome)]
1) Phosphoenolpyruvate + D-Erythrose 4-phosphate <=> 2-Dehydro-3-deoxy-D-arabino-heptonate 7-phosphate. Phosphoenolpyruvate + D-Erythrose 4-phosphate + H2O <=> 2-Dehydro-3-deoxy-D-arabino-heptonate 7-phosphate + Orthophosphate (R01826, EC 2.5.1.54). Catalysed by 3-deoxy-7-phosphoheptulonate synthase: STHU_17480.
2) 2-Dehydro-3-deoxy-D-arabino-heptonate 7-phosphate <=> 3-Dehydroquinate. 2-Dehydro-3-deoxy-D-arabino-heptonate 7-phosphate <=> 3-Dehydroquinate + Orthophosphate (R03083, EC 4.2.3.4). Catalysed by 3-dehydroquinate synthase: aroB (STHU_51260).
3) 3-Dehydroquinate <=> 3-Dehydroshikimate. 3-Dehydroquinate <=> 3-Dehydroshikimate + H2O (R03084, EC 4.2.1.10). Catalysed by 3-dehydroquinate dehydratase II: aroQ (STHU_16790).
4) 3-Dehydroshikimate <=> Shikimate. Shikimate + NADP+ <=> 3-Dehydroshikimate + NADPH + H+ (R02413, EC 1.1.1.25). Catalysed by shikimate dehydrogenase: aroE (STHU_53220).
5) Shikimate <=> Shikimate 3-phosphate. ATP + Shikimate <=> ADP + Shikimate 3-phosphate (R02412, EC 2.7.1.71). Catalysed by shikimate kinase: aroK (STHU_51250).
6) Shikimate 3-phosphate <=> 5-O-(1-Carboxyvinyl)-3-phosphoshikimate. Phosphoenolpyruvate + Shikimate 3-phosphate <=> Orthophosphate + 5-O-(1-Carboxyvinyl)-3-phosphoshikimate (R03460, EC 2.5.1.19). Catalysed by 3-phosphoshikimate 1-carboxyvinyltransferase: aroA (STHU_00690).
7) 5-O-(1-Carboxyvinyl)-3-phosphoshikimate <=> Chorismate. 5-O-(1-Carboxyvinyl)-3-phosphoshikimate <=> Chorismate + Orthophosphate (R01714, EC 4.2.3.5). Catalysed by chorismate synthase: aroC (STHU_04240).

[Tryptophan biosynthesis, chorismate => tryptophan (module M00023, complete in this genome)]
1) Chorismate <=> Anthranilate. Chorismate + Ammonia <=> Anthranilate + Pyruvate + H2O (R00985, EC 4.1.3.27). Catalysed by anthranilate synthase component I: STHU_26450; anthranilate synthase component II: STHU_26470; anthranilate synthase: trpE (STHU_32660). Alternatively: Chorismate + L-Glutamine <=> Anthranilate + Pyruvate + L-Glutamate (R00986, EC 4.1.3.27). Catalysed by anthranilate synthase component I: STHU_26450; anthranilate synthase component II: STHU_26470; anthranilate synthase: trpE.
2) Anthranilate <=> N-(5-Phospho-D-ribosyl)anthranilate. N-(5-Phospho-D-ribosyl)anthranilate + Diphosphate <=> Anthranilate + 5-Phospho-alpha-D-ribose 1-diphosphate (R01073, EC 2.4.2.18). Catalysed by anthranilate phosphoribosyltransferase: trpD (STHU_26480).
3) N-(5-Phospho-D-ribosyl)anthranilate <=> 1-(2-Carboxyphenylamino)-1-deoxy-D-ribulose 5-phosphate (R03509, EC 5.3.1.24). Catalysed by phosphoribosylanthranilate isomerase: trpF (STHU_00620).
4) 1-(2-Carboxyphenylamino)-1-deoxy-D-ribulose 5-phosphate <=> Indoleglycerol phosphate. 1-(2-Carboxyphenylamino)-1-deoxy-D-ribulose 5-phosphate <=> Indoleglycerol phosphate + CO2 + H2O (R03508, EC 4.1.1.48). Catalysed by indole-3-glycerol phosphate synthase: trpC (STHU_26490).
5) Indoleglycerol phosphate <=> L-Tryptophan. L-Serine + Indoleglycerol phosphate <=> L-Tryptophan + D-Glyceraldehyde 3-phosphate + H2O (R02722, EC 4.2.1.20). Catalysed by tryptophan synthase alpha chain: trpA (STHU_00510); tryptophan synthase beta chain: trpB_1 (STHU_00500); tryptophan synthase beta chain: trpB_2 (STHU_05640).

[Threonine biosynthesis, aspartate => homoserine => threonine (module M00018, complete in this genome)]
1) L-Aspartate <=> 4-Phospho-L-aspartate. ATP + L-Aspartate <=> ADP + 4-Phospho-L-aspartate (R00480, EC 2.7.2.4). Catalysed by aspartate kinase: STHU_13380.
2) 4-Phospho-L-aspartate <=> L-Aspartate 4-semialdehyde. L-Aspartate 4-semialdehyde + Orthophosphate + NADP+ <=> 4-Phospho-L-aspartate + NADPH + H+ (R02291, EC 1.2.1.11). Catalysed by aspartate-semialdehyde dehydrogenase: asd_1 (STHU_00860), asd_2 (STHU_43650).
3) L-Aspartate 4-semialdehyde <=> L-Homoserine. L-Homoserine + NAD+ <=> L-Aspartate 4-semialdehyde + NADH + H+ (R01773, EC 1.1.1.3). Catalysed by homoserine dehydrogenase: STHU_27600. Alternatively: L-Homoserine + NADP+ <=> L-Aspartate 4-semialdehyde + NADPH + H+ (R01775, EC 1.1.1.3). Catalysed by homoserine dehydrogenase: STHU_27600.
4) L-Homoserine <=> O-Phospho-L-homoserine. ATP + L-Homoserine <=> ADP + O-Phospho-L-homoserine (R01771, EC 2.7.1.39). Catalysed by homoserine kinase type II: thrB (STHU_54640).
5) O-Phospho-L-homoserine <=> L-Threonine. O-Phospho-L-homoserine + H2O <=> L-Threonine + Orthophosphate (R01466, EC 4.2.3.1). Catalysed by threonine synthase: STHU_47680, STHU_51650.

[Leucine biosynthesis, 2-oxoisovalerate => 2-oxoisocaproate (module M00432, complete in this genome)]
1) 3-Methyl-2-oxobutanoic acid + Acetyl-CoA <=> alpha-Isopropylmalate. alpha-Isopropylmalate + CoA <=> Acetyl-CoA + 3-Methyl-2-oxobutanoic acid + H2O (R01213, EC 2.3.3.13). Catalysed by 2-isopropylmalate synthase: leuA (STHU_02640), STHU_17610.
2) alpha-Isopropylmalate <=> (2R,3S)-3-Isopropylmalate. alpha-Isopropylmalate <=> 2-Isopropylmaleate + H2O (R03968, EC 4.2.1.33). Catalysed by 3-isopropylmalate/(R)-2-methylmalate dehydratase large subunit: leuC_1 (STHU_07500), leuC_2 (STHU_28140), leuC_3 (STHU_34910), leuC_4 (STHU_49420); 3-isopropylmalate/(R)-2-methylmalate dehydratase small subunit: leuD_1 (STHU_07490), leuD_2 (STHU_28150), leuD_3 (STHU_34920), leuD_4 (STHU_49410). Then: (2R,3S)-3-Isopropylmalate <=> 2-Isopropylmaleate + H2O (R04001, EC 4.2.1.33). Catalysed by 3-isopropylmalate/(R)-2-methylmalate dehydratase large subunit: leuC_1, leuC_2, leuC_3, leuC_4; 3-isopropylmalate/(R)-2-methylmalate dehydratase small subunit: leuD_1, leuD_2, leuD_3, leuD_4.
3) (2R,3S)-3-Isopropylmalate => 4-Methyl-2-oxopentanoate. (2R,3S)-3-Isopropylmalate + NAD+ <=> (2S)-2-Isopropyl-3-oxosuccinate + NADH + H+ (R04426, EC 1.1.1.85). Catalysed by 3-isopropylmalate dehydrogenase: STHU_03900, leuB1 (STHU_28160), leuB_1 (STHU_34930), leuB_2 (STHU_49400). Then: 4-Methyl-2-oxopentanoate + CO2 <=> (2S)-2-Isopropyl-3-oxosuccinate (R01652). Non-enzymatic.

[dTDP-L-Rha biosynthesis, Glc-1P => dTDP-L-Rha (module M00793, complete in this genome)]
1) D-Glucose 1-phosphate <=> dTDP-glucose. dTTP + D-Glucose 1-phosphate <=> Diphosphate + dTDP-glucose (R02328, EC 2.7.7.24). Catalysed by glucose-1-phosphate thymidylyltransferase: STHU_36960.
2) dTDP-glucose <=> dTDP-4-oxo-6-deoxy-D-glucose. dTDP-glucose <=> dTDP-4-oxo-6-deoxy-D-glucose + H2O (R06513, EC 4.2.1.46). Catalysed by dTDP-glucose 4,6-dehydratase: STHU_36980.
3) dTDP-4-oxo-6-deoxy-D-glucose <=> dTDP-4-dehydro-beta-L-rhamnose (R06514, EC 5.1.3.13). Catalysed by dTDP-4-dehydrorhamnose 3,5-epimerase: STHU_36990.
4) dTDP-4-dehydro-beta-L-rhamnose <=> dTDP-L-rhamnose. dTDP-L-rhamnose + NADP+ <=> dTDP-4-dehydro-beta-L-rhamnose + NADPH + H+ (R02777, EC 1.1.1.133). Catalysed by dTDP-4-dehydrorhamnose reductase: STHU_01630, STHU_36970.

[Cysteine biosynthesis, serine => cysteine (module M00021, complete in this genome)]
1) L-Serine <=> O-Acetyl-L-serine. L-Serine + Acetyl-CoA <=> O-Acetyl-L-serine + CoA (R00586, EC 2.3.1.30). Catalysed by serine O-acetyltransferase: STHU_20980.
2) O-Acetyl-L-serine + Hydrogen sulfide <=> L-Cysteine. O-Acetyl-L-serine + Hydrogen sulfide <=> L-Cysteine + Acetate (R00897, EC 2.5.1.47). Catalysed by cysteine synthase: STHU_14750.

[Riboflavin biosynthesis, plants and bacteria, GTP => riboflavin/FMN/FAD (module M00125, partly present)]
1) GTP <=> 2,5-Diamino-6-(5-phospho-D-ribosylamino)pyrimidin-4(3H)-one. GTP + 4 H2O <=> Formate + 2,5-Diamino-6-(5-phospho-D-ribosylamino)pyrimidin-4(3H)-one + 2 Orthophosphate (R00425, EC 3.5.4.25). Catalysed by GTP cyclohydrolase II: STHU_53500; 3,4-dihydroxy 2-butanone 4-phosphate synthase / GTP cyclohydrolase II: STHU_24500.
2) 2,5-Diamino-6-(5-phospho-D-ribosylamino)pyrimidin-4(3H)-one <=> 5-Amino-6-(5'-phosphoribosylamino)uracil. 2,5-Diamino-6-(5-phospho-D-ribosylamino)pyrimidin-4(3H)-one + H2O <=> 5-Amino-6-(5'-phosphoribosylamino)uracil + Ammonia (R03459, EC 3.5.4.26). Catalysed by diaminohydroxyphosphoribosylaminopyrimidine deaminase / 5-amino-6-(5-phosphoribosylamino)uracil reductase: STHU_24480, STHU_35660.
3) 5-Amino-6-(5'-phosphoribosylamino)uracil <=> 5-Amino-6-(5'-phospho-D-ribitylamino)uracil. 5-Amino-6-(5'-phospho-D-ribitylamino)uracil + NADP+ <=> 5-Amino-6-(5'-phosphoribosylamino)uracil + NADPH + H+ (R03458, EC 1.1.1.193). Catalysed by diaminohydroxyphosphoribosylaminopyrimidine deaminase / 5-amino-6-(5-phosphoribosylamino)uracil reductase: STHU_24480, STHU_35660.
4) 5-Amino-6-(5'-phospho-D-ribitylamino)uracil <=> 5-Amino-6-(1-D-ribitylamino)uracil. Reaction R07280. No gene is listed for this step.
5) New starting compound: D-Ribulose 5-phosphate <=> L-3,4-Dihydroxybutan-2-one 4-phosphate. D-Ribulose 5-phosphate <=> L-3,4-Dihydroxybutan-2-one 4-phosphate + Formate (R07281, EC 4.1.99.12). Catalysed by 3,4-dihydroxy 2-butanone 4-phosphate synthase / GTP cyclohydrolase II: STHU_24500.
6) 5-Amino-6-(1-D-ribitylamino)uracil + L-3,4-Dihydroxybutan-2-one 4-phosphate <=> 6,7-Dimethyl-8-(D-ribityl)lumazine. 5-Amino-6-(1-D-ribitylamino)uracil + L-3,4-Dihydroxybutan-2-one 4-phosphate <=> 6,7-Dimethyl-8-(D-ribityl)lumazine + 2 H2O + Orthophosphate (R04457, EC 2.5.1.78). Catalysed by 6,7-dimethyl-8-ribityllumazine synthase: ribH_1 (STHU_24510), ribH_2 (STHU_35490).
7) 6,7-Dimethyl-8-(D-ribityl)lumazine <=> Riboflavin. 2 6,7-Dimethyl-8-(D-ribityl)lumazine <=> Riboflavin + 5-Amino-6-(1-D-ribitylamino)uracil (R00066, EC 2.5.1.9). Catalysed by riboflavin synthase: STHU_24490.
8) Riboflavin <=> FMN. ATP + Riboflavin <=> ADP + FMN (R00549, EC 2.7.1.26). Catalysed by riboflavin kinase / FMN adenylyltransferase: STHU_52660.
9) FMN <=> FAD. ATP + FMN <=> Diphosphate + FAD (R00161, EC 2.7.7.2). Catalysed by riboflavin kinase / FMN adenylyltransferase: STHU_52660.

[Heme biosynthesis, plants and bacteria, glutamate => heme (module M00121, partly present)]
1) L-Glutamate <=> L-Glutamyl-tRNA(Glu). tRNA(Glu) + L-Glutamate + ATP <=> L-Glutamyl-tRNA(Glu) + Diphosphate + AMP (R05578, EC 6.1.1.17). Catalysed by glutamyl-tRNA synthetase: gltX1 (STHU_17590), gltX2 (STHU_26560).
2) L-Glutamyl-tRNA(Glu) <=> (S)-4-Amino-5-oxopentanoate. L-Glutamyl-tRNA(Glu) + NADPH + H+ <=> (S)-4-Amino-5-oxopentanoate + tRNA(Glu) + NADP+ (R04109, EC 1.2.1.70). Catalysed by glutamyl-tRNA reductase: hemA (STHU_13440).
3) (S)-4-Amino-5-oxopentanoate <=> 5-Aminolevulinate. 5-Aminolevulinate <=> (S)-4-Amino-5-oxopentanoate (R02272, EC 5.4.3.8). Catalysed by glutamate-1-semialdehyde 2,1-aminomutase: STHU_01950, atrB_1 (STHU_04850), hemL (STHU_13270), STHU_22360, STHU_33560, STHU_39080, atrB_2 (STHU_47300).
4) 5-Aminolevulinate <=> Porphobilinogen. 2 5-Aminolevulinate <=> Porphobilinogen + 2 H2O (R00036, EC 4.2.1.24). Catalysed by porphobilinogen synthase: STHU_24270.
5) Porphobilinogen <=> Hydroxymethylbilane. 4 Porphobilinogen + H2O <=> Hydroxymethylbilane + 4 Ammonia (R00084, EC 2.5.1.61). Catalysed by hydroxymethylbilane synthase: hemC (STHU_52340).
6) Hydroxymethylbilane <=> Uroporphyrinogen III. Reaction R03165. No gene is listed for this step.
7) Uroporphyrinogen III <=> Coproporphyrinogen III. Uroporphyrinogen III <=> Coproporphyrinogen III + 4 CO2 (R03197, EC 4.1.1.37). Catalysed by uroporphyrinogen decarboxylase: hemE (STHU_53250).
8) Coproporphyrinogen III <=> Protoporphyrinogen IX. Coproporphyrinogen III + Oxygen <=> Protoporphyrinogen IX + 2 CO2 + 2 H2O (R03220, EC 1.3.3.3). Catalysed by coproporphyrinogen III oxidase: hemF (STHU_05710).
9) Protoporphyrinogen IX => Protoporphyrin. Reaction R03222 or R09489 or R12605. No gene is listed for this step.
10) Protoporphyrin <=> Heme. Protoporphyrin + Fe2+ <=> Heme + 2 H+ (R00310, EC 4.98.1.1). Catalysed by protoporphyrin/coproporphyrin ferrochelatase: hemH (STHU_53260).

[C5 isoprenoid biosynthesis, non-mevalonate pathway (module M00096, partly present)]
1) D-Glyceraldehyde 3-phosphate + Pyruvate <=> 1-Deoxy-D-xylulose 5-phosphate. Pyruvate + D-Glyceraldehyde 3-phosphate <=> 1-Deoxy-D-xylulose 5-phosphate + CO2 (R05636, EC 2.2.1.7). Catalysed by 1-deoxy-D-xylulose-5-phosphate synthase: dxs (STHU_04320).
2) 1-Deoxy-D-xylulose 5-phosphate <=> 2-C-Methyl-D-erythritol 4-phosphate. 2-C-Methyl-D-erythritol 4-phosphate + NADP+ <=> 1-Deoxy-D-xylulose 5-phosphate + NADPH + H+ (R05688, EC 1.1.1.267). Catalysed by 1-deoxy-D-xylulose-5-phosphate reductoisomerase: dxr (STHU_26710).
3) 2-C-Methyl-D-erythritol 4-phosphate <=> 4-(Cytidine 5'-diphospho)-2-C-methyl-D-erythritol. 2-C-Methyl-D-erythritol 4-phosphate + CTP <=> 4-(Cytidine 5'-diphospho)-2-C-methyl-D-erythritol + Diphosphate (R05633, EC 2.7.7.60). Catalysed by 2-C-methyl-D-erythritol 4-phosphate cytidylyltransferase: ispD (STHU_41050); 2-C-methyl-D-erythritol 4-phosphate cytidylyltransferase / 2-C-methyl-D-erythritol 2,4-cyclodiphosphate synthase: ispDF (STHU_25830).
4) 4-(Cytidine 5'-diphospho)-2-C-methyl-D-erythritol <=> 2-Phospho-4-(cytidine 5'-diphospho)-2-C-methyl-D-erythritol. 4-(Cytidine 5'-diphospho)-2-C-methyl-D-erythritol + ATP <=> 2-Phospho-4-(cytidine 5'-diphospho)-2-C-methyl-D-erythritol + ADP (R05634, EC 2.7.1.148). Catalysed by 4-diphosphocytidyl-2-C-methyl-D-erythritol kinase: ispE (STHU_42830).
5) 2-Phospho-4-(cytidine 5'-diphospho)-2-C-methyl-D-erythritol <=> 2-C-Methyl-D-erythritol 2,4-cyclodiphosphate. 2-Phospho-4-(cytidine 5'-diphospho)-2-C-methyl-D-erythritol <=> 2-C-Methyl-D-erythritol 2,4-cyclodiphosphate + CMP (R05637, EC 4.6.1.12). Catalysed by 2-C-methyl-D-erythritol 4-phosphate cytidylyltransferase / 2-C-methyl-D-erythritol 2,4-cyclodiphosphate synthase: ispDF.
6) 2-C-Methyl-D-erythritol 2,4-cyclodiphosphate <=> 1-Hydroxy-2-methyl-2-butenyl 4-diphosphate. 2-C-Methyl-D-erythritol 2,4-cyclodiphosphate + 2 Reduced ferredoxin <=> 1-Hydroxy-2-methyl-2-butenyl 4-diphosphate + H2O + 2 Oxidized ferredoxin (R08689, EC 1.17.7.1). Catalysed by (E)-4-hydroxy-3-methylbut-2-enyl-diphosphate synthase: ispG (STHU_13420). Alternatively: 1-Hydroxy-2-methyl-2-butenyl 4-diphosphate + H2O + Oxidized flavodoxin <=> 2-C-Methyl-D-erythritol 2,4-cyclodiphosphate + Reduced flavodoxin (R10859, EC 1.17.7.3). Catalysed by (E)-4-hydroxy-3-methylbut-2-enyl-diphosphate synthase: ispG.
7) 1-Hydroxy-2-methyl-2-butenyl 4-diphosphate <=> Isopentenyl diphosphate. 1-Hydroxy-2-methyl-2-butenyl 4-diphosphate + 2 Reduced ferredoxin + 2 H+ <=> Isopentenyl diphosphate + 2 Oxidized ferredoxin + H2O (R05884, EC 1.17.7.4). Catalysed by 4-hydroxy-3-methylbut-2-en-1-yl diphosphate reductase: ispH (STHU_03880).
8) Isopentenyl diphosphate <=> Dimethylallyl diphosphate. Reaction R01123. No gene is listed for this step.

[Lysine biosynthesis, DAP aminotransferase pathway, aspartate => lysine (module M00527, partly present)]
1) L-Aspartate <=> 4-Phospho-L-aspartate. Reaction R00480 (STHU_13380), as in step 1 of module M00018.
2) 4-Phospho-L-aspartate <=> L-Aspartate 4-semialdehyde. Reaction R02291 (asd_1, asd_2), as in step 2 of module M00018.
3) L-Aspartate 4-semialdehyde <=> (2S,4S)-4-Hydroxy-2,3,4,5-tetrahydrodipicolinate. L-Aspartate 4-semialdehyde + Pyruvate <=> (2S,4S)-4-Hydroxy-2,3,4,5-tetrahydrodipicolinate + H2O (R10147, EC 4.3.3.7). Catalysed by 4-hydroxy-tetrahydrodipicolinate synthase: STHU_24650, STHU_24660, dapA_1 (STHU_34230), STHU_34260, dapA_2 (STHU_36810).
4) (2S,4S)-4-Hydroxy-2,3,4,5-tetrahydrodipicolinate <=> 2,3,4,5-Tetrahydrodipicolinate. 2,3,4,5-Tetrahydrodipicolinate + NAD+ + H2O <=> (2S,4S)-4-Hydroxy-2,3,4,5-tetrahydrodipicolinate + NADH + H+ (R04198, EC 1.17.1.8). Catalysed by 4-hydroxy-tetrahydrodipicolinate reductase: STHU_15430, dapB (STHU_45020). Alternatively: 2,3,4,5-Tetrahydrodipicolinate + NADP+ + H2O <=> (2S,4S)-4-Hydroxy-2,3,4,5-tetrahydrodipicolinate + NADPH + H+ (R04199, EC 1.17.1.8). Catalysed by 4-hydroxy-tetrahydrodipicolinate reductase: STHU_15430, dapB.
5) 2,3,4,5-Tetrahydrodipicolinate <=> LL-2,6-Diaminoheptanedioate. Reaction R07613. No gene is listed for this step.
6) LL-2,6-Diaminoheptanedioate <=> meso-2,6-Diaminoheptanedioate (R02735, EC 5.1.1.7). Catalysed by diaminopimelate epimerase: dapF (STHU_54580).
7) meso-2,6-Diaminoheptanedioate <=> L-Lysine. meso-2,6-Diaminoheptanedioate <=> L-Lysine + CO2 (R00451, EC 4.1.1.20). Catalysed by diaminopimelate decarboxylase: lysA (STHU_49040).

[Ubiquinone biosynthesis, prokaryotes, chorismate (+ polyprenyl-PP) => ubiquinol (module M00117, partly present)]
1) Chorismate <=> 4-Hydroxybenzoate. Reaction R01302. No gene is listed for this step.
2) 4-Hydroxybenzoate + all-trans-Polyprenyl diphosphate <=> 4-Hydroxy-3-polyprenylbenzoate. all-trans-Polyprenyl diphosphate + 4-Hydroxybenzoate <=> 4-Hydroxy-3-polyprenylbenzoate + Diphosphate (R05000, EC 2.5.1.39). Catalysed by 4-hydroxybenzoate polyprenyltransferase: ubiA (STHU_51850).
3) 4-Hydroxy-3-polyprenylbenzoate <=> 2-Polyprenylphenol. 2-Polyprenylphenol + CO2 <=> 4-Hydroxy-3-polyprenylbenzoate (R04985, EC 4.1.1.98). Catalysed by 4-hydroxy-3-polyprenylbenzoate decarboxylase: STHU_51560; flavin prenyltransferase: ubiX (STHU_11550).
4) 2-Polyprenylphenol <=> 2-Polyprenyl-6-hydroxyphenol. Reaction R08768. No gene is listed for this step.
5) 2-Polyprenyl-6-hydroxyphenol <=> 2-Polyprenyl-6-methoxyphenol. 2-Polyprenyl-6-hydroxyphenol + S-Adenosyl-L-methionine <=> 2-Polyprenyl-6-methoxyphenol + S-Adenosyl-L-homocysteine (R08769, EC 2.1.1.222). Catalysed by 2-polyprenyl-6-hydroxyphenyl methylase / 3-demethylubiquinone-9 3-methyltransferase: ubiG (STHU_13370).
6) 2-Polyprenyl-6-methoxyphenol <=> 2-Methoxy-6-all-trans-polyprenyl-1,4-benzoquinol. 2-Polyprenyl-6-methoxyphenol + Oxygen <=> 2-Methoxy-6-all-trans-polyprenyl-1,4-benzoquinol + H2O (R12658, EC 1.14.13.-). Catalysed by 2-octaprenyl-6-methoxyphenol hydroxylase: STHU_54570.
7) 2-Methoxy-6-all-trans-polyprenyl-1,4-benzoquinol <=> 5-Methoxy-2-methyl-3-(all-trans-polyprenyl)benzene-1,4-diol. S-Adenosyl-L-methionine + 2-Methoxy-6-all-trans-polyprenyl-1,4-benzoquinol <=> S-Adenosyl-L-homocysteine + 5-Methoxy-2-methyl-3-(all-trans-polyprenyl)benzene-1,4-diol (R09737, EC 2.1.1.201). Catalysed by demethylmenaquinone methyltransferase / 2-methoxy-6-polyprenyl-1,4-benzoquinol methylase: ubiE (STHU_55520).
8) 5-Methoxy-2-methyl-3-(all-trans-polyprenyl)benzene-1,4-diol <=> 3-Demethylubiquinol. 5-Methoxy-2-methyl-3-(all-trans-polyprenyl)benzene-1,4-diol + Reduced acceptor + Oxygen <=> 3-Demethylubiquinol + Acceptor + H2O (R12067, EC 1.14.99.60). Catalysed by 3-demethoxyubiquinol 3-hydroxylase: coq7 (STHU_46020).
9) 3-Demethylubiquinol <=> Ubiquinol. S-Adenosyl-L-methionine + 3-Demethylubiquinol <=> S-Adenosyl-L-homocysteine + Ubiquinol (R12657, EC 2.1.1.64). Catalysed by 2-polyprenyl-6-hydroxyphenyl methylase / 3-demethylubiquinone-9 3-methyltransferase: ubiG.

[Siroheme biosynthesis, glutamyl-tRNA => siroheme (module M00846, partly present)]
1) L-Glutamyl-tRNA(Glu) <=> (S)-4-Amino-5-oxopentanoate. Reaction R04109 (hemA), as in step 2 of module M00121.
2) (S)-4-Amino-5-oxopentanoate <=> 5-Aminolevulinate. Reaction R02272 (STHU_01950, atrB_1, hemL, STHU_22360, STHU_33560, STHU_39080, atrB_2), as in step 3 of module M00121.
3) 5-Aminolevulinate <=> Porphobilinogen. Reaction R00036 (STHU_24270), as in step 4 of module M00121.
4) Porphobilinogen <=> Hydroxymethylbilane. Reaction R00084 (hemC), as in step 5 of module M00121.
5) Hydroxymethylbilane <=> Uroporphyrinogen III. Reaction R03165. No gene is listed for this step.
6) Uroporphyrinogen III <=> Precorrin 2. 2 S-Adenosyl-L-methionine + Uroporphyrinogen III <=> 2 S-Adenosyl-L-homocysteine + Precorrin 2 (R03194, EC 2.1.1.107). Catalysed by uroporphyrin-III C-methyltransferase / precorrin-2 dehydrogenase / sirohydrochlorin ferrochelatase: STHU_32800.
7) Precorrin 2 <=> Sirohydrochlorin. Precorrin 2 + NAD+ <=> Sirohydrochlorin + NADH + H+ (R03947, EC 1.3.1.76). Catalysed by uroporphyrin-III C-methyltransferase / precorrin-2 dehydrogenase / sirohydrochlorin ferrochelatase: STHU_32800.
8) Sirohydrochlorin <=> Siroheme. Siroheme + 2 H+ <=> Fe2+ + Sirohydrochlorin (R02864, EC 4.99.1.4). Catalysed by uroporphyrin-III C-methyltransferase / precorrin-2 dehydrogenase / sirohydrochlorin ferrochelatase: STHU_32800.

[Glyoxylate cycle (module M00012, partly present)]
1) Acetyl-CoA + Oxaloacetate <=> Citrate. Citrate + CoA <=> Acetyl-CoA + H2O + Oxaloacetate (R00351, EC 2.3.3.1). Catalysed by citrate synthase: STHU_09900, STHU_09910, gltA (STHU_26570).
2) Citrate <=> cis-Aconitate. Citrate <=> cis-Aconitate + H2O (R01325, EC 4.2.1.3). Catalysed by aconitate hydratase: STHU_00460.
3) cis-Aconitate <=> Isocitrate. Isocitrate <=> cis-Aconitate + H2O (R01900, EC 4.2.1.3). Catalysed by aconitate hydratase: STHU_00460.
4) Isocitrate <=> Glyoxylate. Reaction R00479. No gene is listed for this step.
5) Acetyl-CoA + Glyoxylate <=> (S)-Malate. (S)-Malate + CoA <=> Acetyl-CoA + H2O + Glyoxylate (R00472, EC 2.3.3.9). Catalysed by malate synthase: STHU_36820.
6) (S)-Malate <=> Oxaloacetate. (S)-Malate + NAD+ <=> Oxaloacetate + NADH + H+ (R00342, EC 1.1.1.37). Catalysed by malate dehydrogenase: mdh (STHU_47990).

[Ornithine-ammonia cycle (module M00978, partly present)]
1) Ammonia <=> L-Glutamine. ATP + L-Glutamate + Ammonia <=> ADP + Orthophosphate + L-Glutamine (R00253, EC 6.3.1.2). Catalysed by glutamine synthetase: STHU_26370, STHU_31940, STHU_50820, glnT (STHU_53950).
2) L-Glutamine <=> Carbamoyl phosphate. 2 ATP + L-Glutamine + HCO3- + H2O <=> 2 ADP + Orthophosphate + L-Glutamate + Carbamoyl phosphate (R00575, EC 6.3.5.5). Catalysed by carbamoyl-phosphate synthase large subunit: STHU_41620; carbamoyl-phosphate synthase small subunit: carA (STHU_41610).
